Tryptophan metabolism in Kineococcus radiotolerans SRS30216 = ATCC BAA-149
Subsystem of Kineococcus radiotolerans SRS30216 (ModelSEED/ProjectNotebooks), a genome-scale metabolic model of Kineococcus radiotolerans SRS30216 = ATCC BAA-149. It holds 3 reactions and 3 genes.
The model file names no subsystems; reactions are grouped by the subsystem or pathway that their identifiers have in BiGG, VMH, KEGG or MetaCyc, so a group may be only a fragment of its pathway.

1. Indol-3-yl-pyruvate carboxy-lyase, EC 4.1.1.43, 4.1.1.74
   Indolepyruvate + H+ -> CO2 + Indoleacetaldehyde  (cytosol)
   Genes: peg_4289

2. 3-Hydroxy-L-kynurenine hydrolase, EC 3.7.1.3
   H2O + 3-Hydroxy-L-kynurenine -> L-Alanine + H+ + 3-Hydroxyanthranilate  (cytosol)
   Genes: peg_1729

3. L-tryptophan:oxygen 2,3-oxidoreductase (decyclizing), EC 1.13.11.11, 1.13.11.52
   L-Tryptophan + O2 -> N-Formylkynurenine  (cytosol)
   Genes: peg_1728

Genes: peg_4289, peg_1729, peg_1728